Cardiolipin Biosynthesis CL(i-12:0/i-13:0/a-13:0/i-16:0) (SMP0051414, PW052322)

Organism: Homo sapiens
Category: Disease

Description:
Cardiolipin (CL) is an important component of the inner mitochondrial membrane where it constitutes about 20% of the total lipid composition. It is essential for the optimal function of numerous enzymes that are involved in mitochondrial energy metabolism. (Wikipedia) Cardiolipin biosynthesis occurs mainly in the mitochondria, but there also exists an alternative synthesis route for CDP-diacylglycerol that takes place in the endoplasmic reticulum. This second route may supplement this pathway. All membrane-localized enzymes are coloured dark green in the image. First, dihydroxyacetone phosphate (or glycerone phosphate) from glycolysis is used by the cytosolic enzyme glycerol-3-phosphate dehydrogenase [NAD(+)] to synthesize sn-glycerol 3-phosphate. Second, the mitochondrial outer membrane enzyme glycerol-3-phosphate acyltransferase esterifies an acyl-group to the sn-1 position of sn-glycerol 3-phosphate to form 1-acyl-sn-glycerol 3-phosphate (lysophosphatidic acid or LPA). Third, the enzyme 1-acyl-sn-glycerol-3-phosphate acyltransferase converts LPA into phosphatidic acid (PA or 1,2-diacyl-sn-glycerol 3-phosphate) by esterifying an acyl-group to the sn-2 position of the glycerol backbone. PA is then transferred to the inner mitochondrial membrane to continue cardiolipin synthesis. Fourth, magnesium-dependent phosphatidate cytidylyltransferase catalyzes the conversion of PA into CDP-diacylglycerol. Fifth, CDP-diacylglycerol--glycerol-3-phosphate 3-phosphatidyltransferase synthesizes phosphatidylglycerophosphate (PGP). Sixth, phosphatidylglycerophosphatase and protein-tyrosine phosphatase dephosphorylates PGP to form phosphatidylglycerol (PG). Last, cardiolipin synthase catalyzes the synthesis of cardiolipin by transferring a phosphatidyl group from a second CDP-diacylglycerol to PG. It requires a divalent metal cation cofactor. Newly synthesized cardiolipins undergo remodeling, a process carried out by the enzyme tafazzin. A mutated tafazzin gene disrupts this post-synthetic remodeling and causes Barth syndrome (BTHS), an X-linked human disease (PMID: 16973164). BTHS patients seem to lack acyl specificity and consequently, many potential cardiolipin species can exist (PMID: 16226238).

Proteins:
Phosphatidate cytidylyltransferase 2 (CDS2, O95674); Cardiolipin synthase (CRLS1, Q9UJA2); CDP-diacylglycerol--glycerol-3-phosphate 3-phosphatidyltransferase, mitochondrial (PGS1, Q32NB8); Glycerol-3-phosphate acyltransferase 1, mitochondrial (GPAM, Q9HCL2); Glycerol-3-phosphate dehydrogenase [NAD(+)], cytoplasmic (GPD1, P21695); Phosphatidylglycerophosphatase and protein-tyrosine phosphatase 1 (PTPMT1, Q8WUK0); 1-acyl-sn-glycerol-3-phosphate acyltransferase epsilon (AGPAT5, Q9NUQ2)

Metabolites:
CDP-DG(a-13:0/i-16:0); CDP-DG(i-12:0/i-13:0); CL(i-12:0/i-13:0/a-13:0/i-16:0); Coenzyme A; Cytidine monophosphate; Cytidine triphosphate; Dihydroxyacetone phosphate; Glycerol 3-phosphate; Hydrogen Ion; Isododecanoyl-CoA; Isotridecanoyl-CoA; LPA(i-12:0/0:0); NAD; NADH; PA(i-12:0/i-13:0); PG(i-12:0/i-13:0); PGP(i-12:0/i-13:0); Phosphate; Pyrophosphate; Water

Steps:
1. NADH + Dihydroxyacetone phosphate + Hydrogen Ion => NAD + Glycerol 3-phosphate; catalysed by Glycerol-3-phosphate dehydrogenase [NAD(+)], cytoplasmic (GPD1)
2. Isododecanoyl-CoA + Glycerol 3-phosphate => Coenzyme A + LPA(i-12:0/0:0); catalysed by Glycerol-3-phosphate acyltransferase 1, mitochondrial (GPAM)
3. LPA(i-12:0/0:0) + Isotridecanoyl-CoA => PA(i-12:0/i-13:0) + Coenzyme A; catalysed by 1-acyl-sn-glycerol-3-phosphate acyltransferase epsilon (AGPAT5)
4. PA(i-12:0/i-13:0) + Cytidine triphosphate => Pyrophosphate + CDP-DG(i-12:0/i-13:0); catalysed by Phosphatidate cytidylyltransferase 2 (CDS2); EC 2.7.7.41
5. CDP-DG(i-12:0/i-13:0) + Glycerol 3-phosphate => Cytidine monophosphate + PGP(i-12:0/i-13:0); catalysed by CDP-diacylglycerol--glycerol-3-phosphate 3-phosphatidyltransferase, mitochondrial (PGS1); EC 2.7.8.5
6. Water + PGP(i-12:0/i-13:0) => PG(i-12:0/i-13:0) + Phosphate; catalysed by Phosphatidylglycerophosphatase and protein-tyrosine phosphatase 1 (PTPMT1)
7. PG(i-12:0/i-13:0) + CDP-DG(a-13:0/i-16:0) => Cytidine monophosphate + CL(i-12:0/i-13:0/a-13:0/i-16:0); catalysed by Cardiolipin synthase (CRLS1)

Linked pathways:
Glycolysis via Dihydroxyacetone phosphate

References:
PMID 16678169, PMID 21173190, PMID 22409430, PMID 18238778, PMID 16460752, PMID 24549054, PMID 7772607, PMID 14702039, PMID 17974005